Cardiolipin Biosynthesis CL(22:5(7Z,10Z,13Z,16Z,19Z)/22:5(7Z,10Z,13Z,16Z,19Z)/22:5(4Z,7Z,10Z,13Z,16Z)/14:0) (SMP0255496)

Organism: Homo sapiens
Category: Metabolite Pathway / Metabolic

Summary
Cardiolipin (CL) is an important component of the inner mitochondrial membrane where it constitutes about 20% of the total lipid composition. It is essential for the optimal function of numerous enzymes that are involved in mitochondrial energy metabolism (Wikipedia). Cardiolipin biosynthesis occurs mainly in the mitochondria, but there also exists an alternative synthesis route for CDP-diacylglycerol that takes place in the endoplasmic reticulum. This second route may supplement this pathway. All membrane-localized enzymes are coloured dark green in the image. First, dihydroxyacetone phosphate (or glycerone phosphate) from glycolysis is used by the cytosolic enzyme glycerol-3-phosphate dehydrogenase [NAD(+)] to synthesize sn-glycerol 3-phosphate. Second, the mitochondrial outer membrane enzyme glycerol-3-phosphate acyltransferase esterifies an acyl-group to the sn-1 position of sn-glycerol 3-phosphate to form 1-acyl-sn-glycerol 3-phosphate (lysophosphatidic acid or LPA). Third, the enzyme 1-acyl-sn-glycerol-3-phosphate acyltransferase converts LPA into phosphatidic acid (PA or 1,2-diacyl-sn-glycerol 3-phosphate) by esterifying an acyl-group to the sn-2 position of the glycerol backbone. PA is then transferred to the inner mitochondrial membrane to continue cardiolipin synthesis. Fourth, magnesium-dependent phosphatidate cytidylyltransferase catalyzes the conversion of PA into CDP-diacylglycerol. Fifth, CDP-diacylglycerol--glycerol-3-phosphate 3-phosphatidyltransferase synthesizes phosphatidylglycerophosphate (PGP). Sixth, phosphatidylglycerophosphatase and protein-tyrosine phosphatase dephosphorylates PGP to form phosphatidylglycerol (PG). Last, cardiolipin synthase catalyzes the synthesis of cardiolipin by transferring a phosphatidyl group from a second CDP-diacylglycerol to PG. It requires a divalent metal cation cofactor.

References
PMID 24549054, PMID 7772607, PMID 14702039, PMID 17974005, PMID 15164054